output_orthofinder_from_ec042 (PaulineGHG/aucomana): L-ornithine biosynthesis I
Organism: an organism or community that the file does not name
5 reactions and 5 genes.

1. acetylornithine deacetylase (ACETYLORNDEACET-RXN)
   N-acetyl-L-ornithine + H2O => L-ornithine + acetate  (cytosol)
   Genes: ECIAI1_4165

2. acetylornithine/succinyldiaminopimelate aminotransferase (ACETYLORNTRANSAM-RXN)
   2-oxoglutarate + N-acetyl-L-ornithine <=> N-acetyl-L-glutamate 5-semialdehyde + L-glutamate  (cytosol)
   Genes: ECIAI1_3498

3. N-acetyl-gamma-glutamyl-phosphate reductase (N-ACETYLGLUTPREDUCT-RXN)
   N-acetyl-L-glutamate 5-semialdehyde + NADP+ + phosphate <=> H+ + N-acetylglutamyl-phosphate + NADPH  (cytosol)
   Genes: ECIAI1_4166

4. acetylglutamate kinase (ACETYLGLUTKIN-RXN)
   N-acetyl-L-glutamate + ATP <=> ADP + N-acetylglutamyl-phosphate  (cytosol)
   Genes: ECIAI1_4167

5. amino-acid acetyltransferase (N-acetylglutamate synthase) (N-ACETYLTRANSFER-RXN)
   L-glutamate + acetyl-CoA <=> H+ + N-acetyl-L-glutamate + CoA  (cytosol)
   Genes: ECIAI1_2926

Genes: ECIAI1_4167, ECIAI1_4165, ECIAI1_3498, ECIAI1_4166, ECIAI1_2926